AGORA2 Escherichia coli O111 H8 str CVM9574: Propanoate metabolism
Organism: Escherichia coli O111 H8 str CVM9574
11 reactions and 13 genes.

1. Acetoacetyl Coenzyme A:Acetate Coa-Transferase (AACOAT), EC 6.2.1.16
   Acetoacetate + ATP + CoA => Acetoacetyl-CoA + AMP + Diphosphate  (cytosol)
   Genes: unknown gene and BC92_RS07315

2. Methylmalonyl-CoA mutase (MMM2r), EC 5.4.99.2
   Succinyl-CoA <=> (R)-methylmalonyl-CoA(5-)  (cytosol)
   Genes: BC92_RS26155

3. 2-Oxobutanoate formate lyase (OBTFL), EC 2.3.1.54
   2-Oxobutanoate + CoA => Formate + Propanoyl-CoA  (cytosol)
   Genes: (BC92_RS18075 or BC92_RS10600 or BC92_RS19060) or BC92_RS19060

4. 2-Methylcitrate Synthase (MCITS), EC 2.3.3.5
   H2O + Oxaloacetate + Propanoyl-CoA => 2-methylcitrate(3-) + CoA + H+  (cytosol)
   Genes: BC92_RS22275

5. 2-methylcitrate dehydratase (MCITD), EC 4.2.1.79
   2-methylcitrate(3-) => (Z)-but-2-ene-1,2,3-tricarboxylate + H2O  (cytosol)
   Genes: BC92_RS22270

6. 2-methylisocitrate dehydratase (MICITD), EC 4.2.1.99
   (Z)-but-2-ene-1,2,3-tricarboxylate + H2O => (2S,3R)-3-hydroxybutane-1,2,3-tricarboxylate  (cytosol)

7. methylisocitrate lyase (MCITL2), EC 4.1.3.30
   (2S,3R)-3-hydroxybutane-1,2,3-tricarboxylate <=> Pyruvate + Succinate  (cytosol)
   Genes: BC92_RS22280

8. Phosphate acetyltransferase (PTA2), EC 2.3.1.8
   phosphate + Propanoyl-CoA => CoA + Propanoyl phosphate  (cytosol)
   Genes: BC92_RS0127740

9. Propionate kinase (PPAKr), EC 2.7.2.1
   ADP + Propanoyl phosphate <=> ATP + Propionate  (cytosol)
   Genes: (BC92_RS19065 or BC92_RS16695) or BC92_RS19065

10. Acetate Coenzyme A Ligase (ADP-Forming) (ACCOAL), EC 6.2.1.13
   ATP + CoA + Propionate => ADP + phosphate + Propanoyl-CoA  (cytosol)
   Genes: BC92_RS21040 and BC92_RS22265

11. Acetyl Coenzyme A Synthase (Propionate) (ACS2), EC 6.2.1.17
   ATP + CoA + Propionate => AMP + Propanoyl-CoA + Diphosphate  (cytosol)
   Genes: BC92_RS22265

Genes: BC92_RS07315, BC92_RS21040, BC92_RS22265, BC92_RS22270, BC92_RS22280, BC92_RS22275, BC92_RS26155, BC92_RS18075, BC92_RS10600, BC92_RS19060, BC92_RS19065, BC92_RS16695, BC92_RS0127740